AGORA2 Acinetobacter baumannii AB 2008 15 69: genome-scale metabolic model of Acinetobacter baumannii AB 2008 15 69 (version 2.01)
AGORA2 reconstructs the metabolism of human-associated microbes: drafts from KBase/ModelSEED refined with the DEMETER pipeline (Heinken et al. 2023, PMID 36658342).

The model has 1583 reactions, 1381 metabolites and 830 genes. Metabolites by compartment: cytosol 1089, extracellular space 146, periplasm 146.

Subsystems (reactions, genes):
- Transport, periplasmatic: 313, 0
- Glycerophospholipid metabolism: 182, 25
- Exchange/demand reaction: 160, 106
- Fatty acid synthesis: 131, 28
- Nucleotide interconversion: 56, 33
- Valine, leucine, and isoleucine metabolism: 36, 46
- Cell wall biosynthesis: 35, 20
- Lipopolysaccharide biosynthesis: 30, 11
- Phenylalanine metabolism: 29, 32
- Arginine and proline metabolism: 26, 32
- Glycolysis/gluconeogenesis: 25, 38
- Folate metabolism: 24, 23
- Methionine and cysteine metabolism: 22, 24
- Glycine, serine, alanine, and threonine metabolism: 22, 27
- Ubiquinone and other terpenoid-quinone biosynthesis: 21, 9
- Citric acid cycle: 19, 22
- NAD metabolism: 19, 19
- Reactions with no subsystem: 19, 11
- Pyruvate metabolism: 18, 29
- Peptide metabolism: 18, 6
- Histidine metabolism: 17, 22
- Pentose phosphate pathway: 16, 15
- Biotin metabolism: 15, 7
- Glyoxylate and dicarboxylate metabolism: 15, 21
- Terpenoid backbone biosynthesis: 14, 8
- Purine catabolism: 13, 13
- Vitamin B12 metabolism: 13, 8
- Thiamine metabolism: 13, 14
- Vitamin B2 metabolism: 13, 12
- Butanoate metabolism: 12, 26
- Purine synthesis: 12, 11
- Benzoate degradation: 11, 17
- Tryptophan metabolism: 11, 22
- CoA synthesis: 11, 8
- Lysine metabolism: 10, 15
- Vitamin B6 metabolism: 10, 8
- Glutamate metabolism: 10, 13
- Alanine and aspartate metabolism: 10, 18
- Tyrosine metabolism: 9, 14
- Pyrimidine synthesis: 9, 17
- Heme synthesis: 9, 8
- Propanoate metabolism: 8, 10
- Fatty acid oxidation: 8, 12
- Sulfur metabolism: 8, 15
- Pyrimidine catabolism: 8, 6
- Glutathione metabolism: 7, 11
- Urea cycle: 7, 8
- Aminosugar metabolism: 7, 7
- Drug metabolism: 6, 3
- Beta-alanine metabolism: 5, 12
- Ascorbate and aldarate metabolism: 5, 4
- Unassigned: 5, 4
- Pentose and glucuronate interconversions: 4, 7
- Naphthalene degradation: 4, 5
- Others: 4, 8
- Tetrahydrobiopterin metabolism: 3, 3
- Cholesterol metabolism: 3, 2
- Fructose and mannose metabolism: 3, 4
- Nucleotide salvage pathway: 3, 2
- Inositol phosphate metabolism: 3, 1
- Nitrogen metabolism: 3, 3
- ROS detoxification: 3, 9
- Polycyclic aromatic hydrocarbon degradation: 2, 4
- Nucleotide sugar metabolism: 2, 0
- Galactose metabolism: 2, 3
- tRNA Charging: 2, 2
- Starch and sucrose metabolism: 2, 2
- Carbon fixation pathways in prokaryotes: 1, 6
- Aminobenzoate degradation: 1, 2
- Phosphonate and phosphinate metabolism: 1, 1
- Miscellaneous: 1, 2
- Biosynthesis of siderophore group nonribosomal peptides: 1, 1
- Transport, extracellular: 1, 1
- Aminophosphonate metabolism: 1, 1
- Oxidative phosphorylation: 1, 1